# Phosphatidylcholine Biosynthesis PC(22:5(4Z,7Z,10Z,13Z,16Z)/24:1(15Z)) (SMP0080855, PW081871)

Organism: Bos taurus
Category: Metabolite Pathway / Metabolic
Propagated by homology from SMP0014939

## Summary
Phosphatidylcholines (PC) are a class of phospholipids that incorporate a phosphocholine headgroup into a diacylglycerol backbone. They are the most abundant phospholipid in eukaryotic cell membranes and has both structural and signalling roles. In eukaryotes, there exist two phosphatidylcholine biosynthesis pathways: the Kennedy pathway and the methylation pathway. The Kennedy pathway begins with the direct phosphorylation of free choline into phosphocholine followed by conversion into CDP-choline and subsequently phosphatidylcholine. It is the major synthesis route in animals. The methylation pathway involves the 3 successive methylations of phosphatidylethanolamine to form phosphatidylcholine. The first reaction of the Kennedy pathway involves the cytosol-localized enzyme choline/ethanolamine kinase catalyzing the conversion of choline into phosphocholine. Second, choline-phosphate cytidylyltransferase, localized to the endoplasmic reticulum membrane, catalyzes the conversion of phosphocholine to CDP-choline. Last, choline/ethanolaminephosphotransferase catalyzes phosphatidylcholine biosynthesis from CDP-choline. It requires either magnesium or manganese ions as cofactors. A parallel Kennedy pathway forms phosphatidylethanolamine from ethanolamine - the only difference being a different enzyme, ethanolamine-phosphate cytidylyltransferase, catalyzing the second step. Phosphatidylethanolamine is also synthesized from phosphatidylserine in the mitochondrial membrane by phosphatidylserine decarboxylase. Phosphatidylethanolamine funnels into the methylation pathway in which phosphatidylethanolamine N-methyltransferase (PEMT) then catalyzes three sequential N-methylation steps to convert phosphatidylethanolamine to phosphatidylcholine. PEMT uses S-adenosyl-L-methionine as a methyl donor.

## Proteins
Phosphatidylethanolamine N-methyltransferase (PEMT, Q7YRH6); Phosphatidylserine decarboxylase proenzyme, mitochondrial (PISD, Q58DH2); Ethanolamine-phosphate cytidylyltransferase (PCYT2, Q5EA75); Choline kinase alpha (CHKA, F1MI39); Ethanolaminephosphotransferase 1 (SELENOI, Q17QM4)

## Metabolites
Adenosine diphosphate; Adenosine triphosphate; CDP-Choline; CDP-Ethanolamine; Carbon dioxide; Choline; Cytidine monophosphate; Cytidine triphosphate; DG(22:5(4Z,7Z,10Z,13Z,16Z)/24:1(15Z)/0:0); Ethanolamine; Hydrogen Ion; O-Phosphoethanolamine; PC(22:5(4Z,7Z,10Z,13Z,16Z)/24:1(15Z)); PE(22:5(4Z,7Z,10Z,13Z,16Z)/24:1(15Z)); PE-NMe(22:5(4Z,7Z,10Z,13Z,16Z)/24:1(15Z)); PE-NMe2(22:5(4Z,7Z,10Z,13Z,16Z)/24:1(15Z)); PS(22:5(4Z,7Z,10Z,13Z,16Z)/24:1(15Z)); Phosphorylcholine; Pyrophosphate; S-Adenosylhomocysteine; S-Adenosylmethionine

## Steps
1. Ethanolamine + Adenosine triphosphate => Adenosine diphosphate + Hydrogen Ion + O-Phosphoethanolamine; catalyst: Choline kinase alpha (CHKA); EC 2.7.1.82
2. Cytidine triphosphate + O-Phosphoethanolamine => CDP-Ethanolamine + Pyrophosphate; catalyst: Ethanolamine-phosphate cytidylyltransferase (PCYT2); EC 2.7.7.14
3. DG(22:5(4Z,7Z,10Z,13Z,16Z)/24:1(15Z)/0:0) + CDP-Ethanolamine => Cytidine monophosphate + PE(22:5(4Z,7Z,10Z,13Z,16Z)/24:1(15Z)); catalyst: Ethanolaminephosphotransferase 1 (SELENOI)
4. Transport: PE(22:5(4Z,7Z,10Z,13Z,16Z)/24:1(15Z)) [Mitochondrial Inner Membrane] => PE(22:5(4Z,7Z,10Z,13Z,16Z)/24:1(15Z)) [Mitochondrial membrane]
5. Transport: PE(22:5(4Z,7Z,10Z,13Z,16Z)/24:1(15Z)) [Endoplasmic Reticulum Membrane] => PE(22:5(4Z,7Z,10Z,13Z,16Z)/24:1(15Z)) [Mitochondrial membrane]
6. PE(22:5(4Z,7Z,10Z,13Z,16Z)/24:1(15Z)) + S-Adenosylmethionine => S-Adenosylhomocysteine + PE-NMe(22:5(4Z,7Z,10Z,13Z,16Z)/24:1(15Z)); catalyst: Phosphatidylethanolamine N-methyltransferase (PEMT)
7. PE-NMe(22:5(4Z,7Z,10Z,13Z,16Z)/24:1(15Z)) + S-Adenosylmethionine => S-Adenosylhomocysteine + PE-NMe2(22:5(4Z,7Z,10Z,13Z,16Z)/24:1(15Z)); catalyst: Phosphatidylethanolamine N-methyltransferase (PEMT); EC 2.1.1.71
8. PE-NMe2(22:5(4Z,7Z,10Z,13Z,16Z)/24:1(15Z)) + S-Adenosylmethionine => S-Adenosylhomocysteine + PC(22:5(4Z,7Z,10Z,13Z,16Z)/24:1(15Z)); catalyst: Phosphatidylethanolamine N-methyltransferase (PEMT); EC 2.1.1.71
9. Transport: PC(22:5(4Z,7Z,10Z,13Z,16Z)/24:1(15Z)) [Endoplasmic Reticulum Membrane] => PC(22:5(4Z,7Z,10Z,13Z,16Z)/24:1(15Z)) [Mitochondrial membrane]
10. Choline + Adenosine triphosphate => Adenosine diphosphate + Phosphorylcholine; catalyst: Choline kinase alpha (CHKA)
11. Cytidine triphosphate + Phosphorylcholine => CDP-Choline + Pyrophosphate; catalyst: Ethanolamine-phosphate cytidylyltransferase (PCYT2); EC 2.7.7.15
12. DG(22:5(4Z,7Z,10Z,13Z,16Z)/24:1(15Z)/0:0) + CDP-Choline => Cytidine monophosphate + PC(22:5(4Z,7Z,10Z,13Z,16Z)/24:1(15Z)) + Hydrogen Ion; catalyst: Ethanolaminephosphotransferase 1 (SELENOI)
13. PS(22:5(4Z,7Z,10Z,13Z,16Z)/24:1(15Z)) => PE(22:5(4Z,7Z,10Z,13Z,16Z)/24:1(15Z)) + Carbon dioxide; catalyst: Phosphatidylserine decarboxylase proenzyme, mitochondrial (PISD)

## References
PMID 16305752, PMID 19393038, PMID 6859873